# Lipopolysaccharide biosynthesis - Clostridium beijerinckii ATCC 35702
KEGG pathway cbz00540
Organism: Clostridium beijerinckii ATCC 35702 (Prokaryotes > Bacteria > Clostridia > Clostridium)
Derived from the reference map by orthology, which does not show that the pathway is active here.
Class: Metabolism > Glycan biosynthesis and metabolism

Genes:
* Cbs_0989: O-antigen polymerase [K02847; EC 2.4.99.26]
